Lactobacillus murinus DSM 20452 = NBRC 14221 (Tjmoutinho/Lactobacillus): Vitamin B6 metabolism
Organism: Ligilactobacillus murinus DSM 20452 = NBRC 14221
7 reactions and 6 genes.
The model file names no subsystems; reactions are grouped by the subsystem or pathway that their identifiers have in BiGG, VMH, KEGG or MetaCyc, so a group may be only a fragment of its pathway.

1. D-erythrose 4-phosphate:NAD+ oxidoreductase (rxn01331_c), EC 1.2.1.72
   H2O + NAD + D-Erythrose4-phosphate → NADH + 2 H+ + 4-Phosphoerythronate  (cytosol)
   Genes: 1423772_._3_._peg_._558

2. ATP:pyridoxal 5'-phosphotransferase (rxn00124_c), EC 2.7.1.35
   ATP + Pyridoxal ⇌ ADP + Pyridoxal phosphate + H+  (cytosol)
   Genes: (1423772_._3_._peg_._1374 or 1423772_._3_._peg_._2148) or 1423772_._3_._peg_._2119

3. O-Phospho-4-hydroxy-L-threonine phospho-lyase (adding water) (rxn03446_c), EC 4.2.3.1
   H2O + 4-(Phosphonooxy)-threonine → Phosphate + 4-Hydroxy-L-threonine  (cytosol)
   Genes: 1423772_._3_._peg_._2117

4. ATP:pyridoxine 5'-phosphotransferase (rxn01396_c), EC 2.7.1.-, 2.7.1.35
   ATP + Pyridoxol ⇌ ADP + H+ + Pyridoxine phosphate  (cytosol)
   Genes: (1423772_._3_._peg_._1374 or 1423772_._3_._peg_._2148) or 1423772_._3_._peg_._2119

5. ATP:pyridoxal 5'-phosphotransferase (rxn01807_c), EC 2.7.1.35
   ATP + PM ⇌ ADP + H+ + Pyridoxamine phosphate  (cytosol)
   Genes: (1423772_._3_._peg_._1374 or 1423772_._3_._peg_._2148) or 1423772_._3_._peg_._2119

6. O-Phospho-4-hydroxy-L-threonine:2-oxoglutarate aminotransferase (rxn03445_c), EC 2.6.1.52
   2-Oxoglutarate + 4-(Phosphonooxy)-threonine ⇌ L-Glutamate + 2-Oxo-3-hydroxy-4-phosphobutanoate  (cytosol)
   Genes: 1423772_._3_._peg_._652

7. Pyridoxal 5-phosphate synthase (rxn05144_c)
   L-Glutamine + Glyceraldehyde3-phosphate + D-Ribulose5-phosphate → 3 H2O + Phosphate + Pyridoxal phosphate + L-Glutamate + H+  (cytosol)

Genes: 1423772_._3_._peg_._558, 1423772_._3_._peg_._1374, 1423772_._3_._peg_._2148, 1423772_._3_._peg_._2119, 1423772_._3_._peg_._2117, 1423772_._3_._peg_._652